One subsystem of reduced_model_S10 (LewisLabUCSD/iCHO3K), a genome-scale metabolic model of an organism or community that the file does not name: 4 reactions and 3 genes.

1. GapFill-R03599
   ferrocytochrome c [mitochondrion] + selenocysteine [cytosol] ⇌ l-alanine [cytosol] + ferricytochrome c [mitochondrion] + selenide [cytosol]

2. GapFill-R03595
   atp c10h12n5o13p3 + h2o + selenide ⇌ amp c10h12n5o7p + phosphate + selenophosphate  (cytosol)
   Genes: Sephs2 or Sephs1

3. Selenophosphate synthase, EC 2.7.9.3
   atp c10h12n5o13p3 + h2o + selenide → amp c10h12n5o7p + 2 H+ + phosphate + selenophosphate  (cytosol)
   Genes: Sephs2 or Sephs1

4. selenocysteine lyase
   pyridoxine 5'-phosphate + selenocysteine → H+ + l-alanine + pyridoxal 5'-phosphate + selenide  (cytosol)
   Genes: Scly

Subsystem: SELENOAMINO ACID METABOLISM